Pathway: Metabolic pathways - Ectopseudomonas alcaliphila (part 9 of 9)
KEGG pathway pall01100
Organism: Ectopseudomonas alcaliphila (Prokaryotes > Bacteria > other Gammaproteobacteria > Ectopseudomonas)
Projected from a reference pathway through KEGG orthologs, so not all of it need apply to this organism.

## Further reactions
* Nitroalkane <=> Nitrite. Ethylnitronate + Oxygen + Reduced FMN <=> Acetaldehyde + Nitrite + FMN + H2O (R00025, EC 1.13.12.16). Catalysed by nitronate monooxygenase: UYA_02625, UYA_20975.
* Peptide <=> L-Proline. Peptide + H2O <=> L-Proline + Peptide (R00135, EC 3.4.11.5). Catalysed by proline iminopeptidase: UYA_02345.
* 4-Hydroxy-2-oxoglutarate <=> Glyoxylate. 4-Hydroxy-2-oxoglutarate <=> Pyruvate + Glyoxylate (R00470, EC 4.1.3.42). Catalysed by 2-dehydro-3-deoxyphosphogluconate aldolase / (4S)-4-hydroxy-2-oxoglutarate aldolase: UYA_16600.
* L-Asparagine <=> L-Aspartate. L-Asparagine + H2O <=> L-Aspartate + Ammonia (R00485, EC 3.5.1.1). Catalysed by L-asparaginase: UYA_00615.
* Formamide <=> Ammonia. Formamide + H2O <=> Formate + Ammonia (R00524, EC 3.5.1.49). Catalysed by formamidase: UYA_03910.
* L-Asparagine <=> L-Aspartate. ATP + L-Aspartate + L-Glutamine + H2O <=> AMP + Diphosphate + L-Asparagine + L-Glutamate (R00578, EC 6.3.5.4). Catalysed by asparagine synthase (glutamine-hydrolysing): UYA_15680.
* ITP <=> IMP. ITP + H2O <=> IMP + Diphosphate (R00720, EC 3.6.1.66). Catalysed by XTP/dITP diphosphohydrolase: UYA_22175; nucleoside triphosphate diphosphatase: UYA_09065.
* ITP <=> IDP. ATP + IDP <=> ADP + ITP (R00722, EC 2.7.4.6). Catalysed by nucleoside-diphosphate kinase: UYA_18065.
* Ethanol <=> Acetaldehyde. Ethanol + NADP+ <=> Acetaldehyde + NADPH + H+ (R00746, EC 1.1.1.2). Catalysed by alcohol/geraniol dehydrogenase (NADP+): UYA_19590.
* Ethanol <=> Acetaldehyde. Ethanol + NAD+ <=> Acetaldehyde + NADH + H+ (R00754, EC 1.1.1.1). Catalysed by S-(hydroxymethyl)glutathione dehydrogenase / alcohol dehydrogenase: UYA_16040; alcohol dehydrogenase, propanol-preferring: UYA_00530.
* ADP-ribose <=> D-Ribose 5-phosphate. ADP-ribose + H2O <=> AMP + D-Ribose 5-phosphate (R01054, EC 3.6.1.13, 3.6.1.-). Catalysed by ADP-ribose diphosphatase: nudF (UYA_02820); ADP compounds hydrolase: UYA_01855.
* Butanal <=> Butanoyl-CoA. Butanal + CoA + NAD+ <=> Butanoyl-CoA + NADH + H+ (R01172, EC 1.2.1.10, 1.2.1.87). Catalysed by acetaldehyde dehydrogenase: UYA_06725, UYA_20150; acetaldehyde/propanal dehydrogenase: UYA_06975, UYA_07055.
* 2-Oxosuccinamate <=> Oxaloacetate. 2-Oxosuccinamate + H2O <=> Oxaloacetate + Ammonia (R00348, EC 3.5.1.3). Catalysed by omega-amidase: UYA_18015.
* Acyl-[acyl-carrier protein] <=> trans-2,3-Dehydroacyl-[acyl-carrier protein]. Acyl-[acyl-carrier protein] + NADP+ <=> trans-2,3-Dehydroacyl-[acyl-carrier protein] + NADPH + H+ (R01404, EC 1.3.1.10). Catalysed by enoyl-[acyl-carrier protein] reductase I: UYA_13410.
* 5-Methylcytosine <=> Thymine. 5-Methylcytosine + H2O <=> Thymine + Ammonia (R01411, EC 3.5.4.1). Catalysed by cytosine/creatinine deaminase: UYA_07810.
* Cob(I)alamin <=> Cobamide coenzyme. ATP + Cob(I)alamin <=> Triphosphate + Cobamide coenzyme (R01492, EC 2.5.1.17). Catalysed by cob(I)alamin adenosyltransferase: UYA_04595; cob(I)alamin adenosyltransferase: UYA_09270.
* 2-Amino-2-deoxy-D-gluconate <=> 2-Dehydro-3-deoxy-D-gluconate. 2-Amino-2-deoxy-D-gluconate <=> 2-Dehydro-3-deoxy-D-gluconate + Ammonia (R01544, EC 4.3.1.9). Catalysed by glucosaminate ammonia-lyase: UYA_04805.
* Deoxycytidine <=> dCMP. dCMP + H2O <=> Deoxycytidine + Orthophosphate (R01664, EC 3.1.3.5). Catalysed by 5'-nucleotidase: UYA_13035; 5'/3'-nucleotidase: UYA_16020; 5'-nucleotidase / UDP-sugar diphosphatase: UYA_04915.
* Pyridoxal <=> Pyridoxamine. Pyridoxamine + H2O + Oxygen <=> Pyridoxal + Ammonia + Hydrogen peroxide (R01710, EC 1.4.3.5). Catalysed by pyridoxamine 5'-phosphate oxidase: UYA_07530.
* Pyridoxal <=> Pyridoxine. Pyridoxine + Oxygen <=> Pyridoxal + Hydrogen peroxide (R01711, EC 1.4.3.5). Catalysed by pyridoxamine 5'-phosphate oxidase: UYA_07530.
* (R)-S-Lactoylglutathione <=> (R)-Lactate. (R)-S-Lactoylglutathione + H2O <=> Glutathione + (R)-Lactate (R01736, EC 3.1.2.6). Catalysed by hydroxyacylglutathione hydrolase: UYA_13370, UYA_19005, UYA_21280.
* O-Acetyl-L-homoserine <=> L-Homoserine. Acetyl-CoA + L-Homoserine <=> CoA + O-Acetyl-L-homoserine (R01776, EC 2.3.1.31). Catalysed by homoserine O-acetyltransferase/O-succinyltransferase: UYA_22160.
* Quinate <=> 3-Dehydroquinate. Quinate + NAD+ <=> 3-Dehydroquinate + NADH + H+ (R01872, EC 1.1.1.24). Catalysed by quinate/shikimate dehydrogenase (NAD+): UYA_20250.
* Imidazole-4-acetaldehyde <=> Imidazole-4-acetate. Imidazole-4-acetaldehyde + NAD+ + H2O <=> Imidazole-4-acetate + NADH + H+ (R04065, EC 1.2.1.3). Catalysed by aldehyde dehydrogenase (NAD+): UYA_14275.
* Nicotinamide-beta-riboside <=> Nicotinamide D-ribonucleotide. Nicotinamide D-ribonucleotide + H2O <=> Nicotinamide-beta-riboside + Orthophosphate (R02323, EC 3.1.3.5). Catalysed by 5'-nucleotidase: UYA_13035; 5'/3'-nucleotidase: UYA_16020; 5'-nucleotidase / UDP-sugar diphosphatase: UYA_04915.
* Nicotinamide D-ribonucleotide <=> NAD+. NAD+ + H2O <=> AMP + Nicotinamide D-ribonucleotide (R00103, EC 3.6.1.22, 3.6.1.9). Catalysed by NAD+ diphosphatase: UYA_13335; nucleoside triphosphate diphosphatase: UYA_09065.
* Nicotinamide D-ribonucleotide <=> NAD+. ATP + Nicotinamide D-ribonucleotide <=> Diphosphate + NAD+ (R00137, EC 2.7.7.1, 2.7.7.18). Catalysed by nicotinate-nucleotide adenylyltransferase: UYA_19810; HTH-type transcriptional regulator, transcriptional repressor of NAD biosynthesis genes: UYA_08075.
* Nicotinamide D-ribonucleotide <=> Nicotinate D-ribonucleotide. Nicotinamide D-ribonucleotide + H2O <=> Nicotinate D-ribonucleotide + Ammonia (R02322, EC 3.5.1.42). Catalysed by nicotinamide-nucleotide amidase: UYA_12645, UYA_15975.
* Nicotinamide-beta-riboside <=> Nicotinamide D-ribonucleotide. ATP + Nicotinamide-beta-riboside <=> ADP + Nicotinamide D-ribonucleotide (R02324, EC 2.7.1.22). Catalysed by HTH-type transcriptional regulator, transcriptional repressor of NAD biosynthesis genes: UYA_08075.
* 2,4-Diketo-3-deoxy-L-fuconate <=> (S)-Lactate. 2,4-Diketo-3-deoxy-L-fuconate + H2O <=> (S)-Lactate + Pyruvate (R10691, EC 3.7.1.26). Catalysed by 2,4-didehydro-3-deoxy-L-rhamnonate hydrolase: UYA_00940.
* Deoxyuridine <=> dUMP. dUMP + H2O <=> Deoxyuridine + Orthophosphate (R02102, EC 3.1.3.5). Catalysed by 5'-nucleotidase: UYA_13035; 5'/3'-nucleotidase: UYA_16020; 5'-nucleotidase / UDP-sugar diphosphatase: UYA_04915.
* (R)-S-Lactoylglutathione <=> Methylglyoxal. (R)-S-Lactoylglutathione <=> Glutathione + Methylglyoxal (R02530, EC 4.4.1.5). Catalysed by lactoylglutathione lyase: UYA_07325, UYA_22395.
* beta-D-Fructose 6-phosphate <=> alpha-D-Glucose 6-phosphate. alpha-D-Glucose 6-phosphate <=> beta-D-Fructose 6-phosphate (R02740, EC 5.3.1.9). Catalysed by glucose-6-phosphate isomerase: UYA_18730.
* 3-Oxoacyl-[acyl-carrier protein] <=> (3R)-3-Hydroxyacyl-[acyl-carrier protein]. (3R)-3-Hydroxyacyl-[acyl-carrier protein] + NADP+ <=> 3-Oxoacyl-[acyl-carrier protein] + NADPH + H+ (R02767, EC 1.1.1.100). Catalysed by 3-oxoacyl-[acyl-carrier protein] reductase: UYA_03600, fabG, UYA_10845, UYA_15060.
* (3R)-3-Hydroxyacyl-[acyl-carrier protein] <=> trans-2,3-Dehydroacyl-[acyl-carrier protein]. (3R)-3-Hydroxyacyl-[acyl-carrier protein] <=> trans-2,3-Dehydroacyl-[acyl-carrier protein] + H2O (R10208, EC 4.2.1.59). Catalysed by 3-hydroxyacyl-[acyl-carrier protein] dehydratase / trans-2-decenoyl-[acyl-carrier protein] isomerase: UYA_11025; 3-hydroxyacyl-[acyl-carrier-protein] dehydratase: UYA_16110.
* UDP-N-acetylmuramoyl-L-alanine <=> UDP-N-acetylmuramoyl-L-alanyl-D-glutamate. ATP + UDP-N-acetylmuramoyl-L-alanine + D-Glutamate <=> ADP + Orthophosphate + UDP-N-acetylmuramoyl-L-alanyl-D-glutamate (R02783, EC 6.3.2.9). Catalysed by UDP-N-acetylmuramoylalanine--D-glutamate ligase: murD (UYA_04520).
* UDP-N-acetylmuramoyl-L-alanyl-gamma-D-glutamyl-L-lysine <=> UDPMurNAc(oyl-L-Ala-D-gamma-Glu-L-Lys-D-Ala-D-Ala). ATP + UDP-N-acetylmuramoyl-L-alanyl-gamma-D-glutamyl-L-lysine + D-Alanyl-D-alanine <=> ADP + Orthophosphate + UDPMurNAc(oyl-L-Ala-D-gamma-Glu-L-Lys-D-Ala-D-Ala) (R04573, EC 6.3.2.10). Catalysed by UDP-N-acetylmuramoyl-tripeptide--D-alanyl-D-alanine ligase: UYA_04510.
* UDPMurNAc(oyl-L-Ala-D-gamma-Glu-L-Lys-D-Ala-D-Ala) <=> MurAc(oyl-L-Ala-D-gamma-Glu-L-Lys-D-Ala-D-Ala)-diphospho-undecaprenol. UDPMurNAc(oyl-L-Ala-D-gamma-Glu-L-Lys-D-Ala-D-Ala) + di-trans,poly-cis-Undecaprenyl phosphate <=> UMP + MurAc(oyl-L-Ala-D-gamma-Glu-L-Lys-D-Ala-D-Ala)-diphospho-undecaprenol (R05629, EC 2.7.8.13). Catalysed by phospho-N-acetylmuramoyl-pentapeptide-transferase: UYA_04515.
* MurAc(oyl-L-Ala-D-gamma-Glu-L-Lys-D-Ala-D-Ala)-diphospho-undecaprenol <=> Undecaprenyl-diphospho-N-acetylmuramoyl-(N-acetylglucosamine)-L-alanyl-gamma-D-glutamyl-L-lysyl-D-alanyl-D-alanine. MurAc(oyl-L-Ala-D-gamma-Glu-L-Lys-D-Ala-D-Ala)-diphospho-undecaprenol + UDP-N-acetyl-alpha-D-glucosamine <=> Undecaprenyl-diphospho-N-acetylmuramoyl-(N-acetylglucosamine)-L-alanyl-gamma-D-glutamyl-L-lysyl-D-alanyl-D-alanine + UDP (R05662, EC 2.4.1.227). Catalysed by UDP-N-acetylglucosamine--N-acetylmuramyl-(pentapeptide) pyrophosphoryl-undecaprenol N-acetylglucosamine transferase: UYA_04530.
* XTP <=> Xanthosine 5'-phosphate. XTP + H2O <=> Xanthosine 5'-phosphate + Diphosphate (R02720, EC 3.6.1.66). Catalysed by XTP/dITP diphosphohydrolase: UYA_22175.
* Pantetheine <=> Pantetheine 4'-phosphate. ATP + Pantetheine <=> ADP + Pantetheine 4'-phosphate (R02971, EC 2.7.1.33). Catalysed by type III pantothenate kinase: UYA_20900.
* UDP-N-acetylmuramoyl-L-alanine <=> UDP-N-acetylmuramate. ATP + UDP-N-acetylmuramate + L-Alanine <=> ADP + Orthophosphate + UDP-N-acetylmuramoyl-L-alanine (R03193, EC 6.3.2.8). Catalysed by UDP-N-acetylmuramate--alanine ligase: UYA_04535.
* 4-Trimethylammoniobutanal <=> 4-Trimethylammoniobutanoate. 4-Trimethylammoniobutanal + NAD+ + H2O <=> 4-Trimethylammoniobutanoate + NADH + H+ (R03283, EC 1.2.1.3). Catalysed by aldehyde dehydrogenase (NAD+): UYA_14275.
* 2-Carboxy-2,5-dihydro-5-oxofuran-2-acetate <=> 3-Carboxy-cis,cis-muconate (R03307, EC 5.5.1.2). Catalysed by 3-carboxy-cis,cis-muconate cycloisomerase: UYA_20350.
* 3-Carboxy-cis,cis-muconate <=> 3,4-Dihydroxybenzoate. 3,4-Dihydroxybenzoate + Oxygen <=> 3-Carboxy-cis,cis-muconate (R01631, EC 1.13.11.3). Catalysed by protocatechuate 3,4-dioxygenase, alpha subunit: UYA_20445; protocatechuate 3,4-dioxygenase, beta subunit: UYA_02150, UYA_20450.
* 1-(1-Alkenyl)-sn-glycero-3-phosphoethanolamine <=> sn-Glycero-3-phosphoethanolamine. 1-(1-Alkenyl)-sn-glycero-3-phosphoethanolamine + H2O <=> Aldehyde + sn-Glycero-3-phosphoethanolamine (R03415, EC 3.3.2.2). Catalysed by alkenylglycerophosphocholine hydrolase: UYA_07770.
* 2-Carboxy-2,5-dihydro-5-oxofuran-2-acetate <=> 2-Oxo-2,3-dihydrofuran-5-acetate. 2-Carboxy-2,5-dihydro-5-oxofuran-2-acetate <=> 2-Oxo-2,3-dihydrofuran-5-acetate + CO2 (R03470, EC 4.1.1.44). Catalysed by 4-carboxymuconolactone decarboxylase: UYA_04155, UYA_20340.
* 3'-AMP <=> Adenosine. 3'-AMP + H2O <=> Adenosine + Orthophosphate (R01562, EC 3.1.3.6). Catalysed by 5'/3'-nucleotidase: UYA_16020.
* 3'-UMP <=> Uridine. 3'-UMP + H2O <=> Uridine + Orthophosphate (R01877, EC 3.1.3.6). Catalysed by 5'/3'-nucleotidase: UYA_16020.
* Cyanate <=> Carbamate. Cyanate + H+ + HCO3- <=> CO2 + Carbamate (R03546, EC 4.2.1.104). Catalysed by cyanate lyase: UYA_02565.
* Carbamate <=> Carbamoyl phosphate. ATP + Carbamate <=> ADP + Carbamoyl phosphate (R01395, EC 2.7.2.2, 6.3.5.5). Catalysed by carbamate kinase: UYA_05225; carbamoyl-phosphate synthase large subunit: UYA_18865; carbamoyl-phosphate synthase small subunit: UYA_18870.
* Hydrogen selenide <=> Selenophosphoric acid. ATP + Hydrogen selenide + H2O <=> AMP + Selenophosphoric acid + Orthophosphate (R03595, EC 2.7.9.3). Catalysed by selenide, water dikinase: UYA_11110.
* Glutaminyl-tRNA <=> L-Glutamine. ATP + L-Glutamine + tRNA(Gln) <=> AMP + Diphosphate + Glutaminyl-tRNA (R03652, EC 6.1.1.18). Catalysed by glutaminyl-tRNA synthetase: UYA_10830.
* Phylloquinone <=> Phylloquinol. Phylloquinone + NADH + H+ <=> Phylloquinol + NAD+ (R03816, EC 1.6.5.2). Catalysed by NAD(P)H dehydrogenase (quinone): UYA_08875; NAD(P)H dehydrogenase (quinone): UYA_15840.
* Glutaminyl-tRNA <=> L-Glutamyl-tRNA(Gln). Glutaminyl-tRNA + L-Glutamate + Orthophosphate + ADP <=> L-Glutamyl-tRNA(Gln) + L-Glutamine + ATP + H2O (R03905, EC 6.3.5.7). Catalysed by aspartyl-tRNA(Asn)/glutamyl-tRNA(Gln) amidotransferase subunit A: UYA_04175; aspartyl-tRNA(Asn)/glutamyl-tRNA(Gln) amidotransferase subunit B: gatB (UYA_04170); aspartyl-tRNA(Asn)/glutamyl-tRNA(Gln) amidotransferase subunit C: UYA_04180.
* 3'-CMP <=> Cytidine. 3'-CMP + H2O <=> Cytidine + Orthophosphate (R02370, EC 3.1.3.6). Catalysed by 5'/3'-nucleotidase: UYA_16020.
* 2-Hydroxyglutarate <=> 2-Hydroxyglutaryl-CoA. Acetyl-CoA + 2-Hydroxyglutarate <=> Acetate + 2-Hydroxyglutaryl-CoA (R04000, EC 2.8.3.12). Catalysed by glutaconate CoA-transferase, subunit A: UYA_20365; glutaconate CoA-transferase, subunit B: UYA_20360.
* 3-Hydroxyisovaleryl-CoA <=> 3-Methylcrotonyl-CoA. 3-Hydroxyisovaleryl-CoA <=> 3-Methylcrotonyl-CoA + H2O (R04137, EC 4.2.1.17). Catalysed by 3-hydroxyacyl-CoA dehydrogenase / enoyl-CoA hydratase / 3-hydroxybutyryl-CoA epimerase: UYA_10735; 3-hydroxyacyl-CoA dehydrogenase / enoyl-CoA hydratase / 3-hydroxybutyryl-CoA epimerase / enoyl-CoA isomerase: UYA_08205.
* (2S,3S)-3-Hydroxy-2-methylbutanoyl-CoA <=> 2-Methylacetoacetyl-CoA. (2S,3S)-3-Hydroxy-2-methylbutanoyl-CoA + NAD+ <=> 2-Methylacetoacetyl-CoA + NADH + H+ (R04203, EC 1.1.1.35). Catalysed by 3-hydroxyacyl-CoA dehydrogenase / enoyl-CoA hydratase / 3-hydroxybutyryl-CoA epimerase: UYA_10735; 3-hydroxyacyl-CoA dehydrogenase / enoyl-CoA hydratase / 3-hydroxybutyryl-CoA epimerase / enoyl-CoA isomerase: UYA_08205.
* (2S,3S)-3-Hydroxy-2-methylbutanoyl-CoA <=> 2-Methylbut-2-enoyl-CoA. (2S,3S)-3-Hydroxy-2-methylbutanoyl-CoA <=> 2-Methylbut-2-enoyl-CoA + H2O (R04204, EC 4.2.1.17). Catalysed by 3-hydroxyacyl-CoA dehydrogenase / enoyl-CoA hydratase / 3-hydroxybutyryl-CoA epimerase: UYA_10735; 3-hydroxyacyl-CoA dehydrogenase / enoyl-CoA hydratase / 3-hydroxybutyryl-CoA epimerase / enoyl-CoA isomerase: UYA_08205.
* 2-Methylbut-2-enoyl-CoA <=> (S)-2-Methylbutanoyl-CoA. (S)-2-Methylbutanoyl-CoA + Acceptor <=> 2-Methylbut-2-enoyl-CoA + Reduced acceptor (R03172, EC 1.3.8.1, 1.3.8.5, 1.3.8.7). Catalysed by butyryl-CoA dehydrogenase: UYA_13520; acyl-CoA dehydrogenase: UYA_02775, UYA_10465, UYA_11185, UYA_16460; short-chain 2-methylacyl-CoA dehydrogenase: UYA_22885.
* 5-Hydroxyindoleacetaldehyde <=> 5-Hydroxyindoleacetate. 5-Hydroxyindoleacetaldehyde + NAD+ + H2O <=> 5-Hydroxyindoleacetate + H+ + NADH (R04903, EC 1.2.1.3). Catalysed by aldehyde dehydrogenase (NAD+): UYA_14275.
* Selenohomocysteine <=> L-Selenomethionine. Selenohomocysteine + 5-Methyltetrahydropteroyltri-L-glutamate <=> L-Selenomethionine + Tetrahydropteroyltri-L-glutamate (R09365, EC 2.1.1.13, 2.1.1.14). Catalysed by 5-methyltetrahydrofolate--homocysteine methyltransferase: UYA_12175; 5-methyltetrahydropteroyltriglutamate--homocysteine methyltransferase: UYA_15295.
* L-Selenomethionine <=> Selenomethionyl-tRNA(Met). ATP + L-Selenomethionine + tRNA(Met) <=> AMP + Diphosphate + Selenomethionyl-tRNA(Met) (R04773, EC 6.1.1.10). Catalysed by methionyl-tRNA synthetase: metG (UYA_07375).
* Guanosine 3'-phosphate <=> Guanosine. Guanosine 3'-phosphate + H2O <=> Guanosine + Orthophosphate (R02148, EC 3.1.3.6). Catalysed by 5'/3'-nucleotidase: UYA_16020.
* Ethanol <=> Acetaldehyde. Ethanol + 2 Ferricytochrome c <=> 2 Ferrocytochrome c + Acetaldehyde + 2 H+ (R05198, EC 1.1.2.8). Catalysed by alcohol dehydrogenase (cytochrome c): UYA_14090, UYA_14125.
* trans-3-Chloroacrylic acid <=> trans-3-Chloroallyl aldehyde. trans-3-Chloroallyl aldehyde + H2O <=> trans-3-Chloroacrylic acid + 2 H+ (R05237, EC 1.2.1.3). Catalysed by aldehyde dehydrogenase (NAD+): UYA_14275.
* trans-3-Chloroallyl aldehyde <=> trans-3-Chloro-2-propene-1-ol. trans-3-Chloro-2-propene-1-ol + NAD+ <=> trans-3-Chloroallyl aldehyde + NADH + H+ (R05233, EC 1.1.1.1). Catalysed by S-(hydroxymethyl)glutathione dehydrogenase / alcohol dehydrogenase: UYA_16040; alcohol dehydrogenase, propanol-preferring: UYA_00530.
* cis-3-Chloroacrylic acid <=> cis-3-Chloroallyl aldehyde. cis-3-Chloroallyl aldehyde + H2O <=> cis-3-Chloroacrylic acid + 2 H+ (R05238, EC 1.2.1.3). Catalysed by aldehyde dehydrogenase (NAD+): UYA_14275.
* cis-3-Chloroallyl aldehyde <=> cis-3-Chloro-2-propene-1-ol. cis-3-Chloro-2-propene-1-ol + NAD+ <=> cis-3-Chloroallyl aldehyde + NADH + H+ (R05234, EC 1.1.1.1). Catalysed by S-(hydroxymethyl)glutathione dehydrogenase / alcohol dehydrogenase: UYA_16040; alcohol dehydrogenase, propanol-preferring: UYA_00530.
* Chloroacetic acid <=> Chloroacetaldehyde. Chloroacetaldehyde + NAD+ + H2O <=> Chloroacetic acid + NADH + H+ (R05286, EC 1.2.1.3). Catalysed by aldehyde dehydrogenase (NAD+): UYA_14275.
* Chloroacetaldehyde <=> 2-Chloroethanol. 2-Chloroethanol + 2 Ferricytochrome c <=> Chloroacetaldehyde + 2 Ferrocytochrome c + 2 H+ (R05285, EC 1.1.2.8). Catalysed by alcohol dehydrogenase (cytochrome c): UYA_14090, UYA_14125.
* 4-Chlorocatechol <=> 5-Chloro-2-hydroxymuconic semialdehyde. 4-Chlorocatechol + Oxygen <=> 5-Chloro-2-hydroxymuconic semialdehyde (R05406, EC 1.13.11.2). Catalysed by catechol 2,3-dioxygenase: UYA_06705, UYA_06995, UYA_20170.
* D-Galactarate <=> 5-Dehydro-4-deoxy-D-glucarate. D-Galactarate <=> 5-Dehydro-4-deoxy-D-glucarate + H2O (R05608, EC 4.2.1.42). Catalysed by galactarate dehydratase: UYA_05710; L-talarate/galactarate dehydratase: UYA_05665.
* Cobalt-precorrin 3 <=> Cobalt-precorrin 4. Cobalt-precorrin 3 + S-Adenosyl-L-methionine <=> Cobalt-precorrin 4 + S-Adenosyl-L-homocysteine (R05809, EC 2.1.1.131). Catalysed by cobalt-precorrin 5A hydrolase / cobalt-factor III methyltransferase / precorrin-3B C17-methyltransferase: UYA_24340.
* L-Allothreonine <=> Glycine. L-Allothreonine <=> Glycine + Acetaldehyde (R06171, EC 4.1.2.48). Catalysed by threonine aldolase: UYA_08715, UYA_22020.
* 2-Fluorobenzoate <=> 2-Fluorocyclohexadiene-cis,cis-1,2-diol-1-carboxylate. 2-Fluorobenzoate + NADH + H+ + Oxygen <=> 2-Fluorocyclohexadiene-cis,cis-1,2-diol-1-carboxylate + NAD+ (R08100, EC 1.14.12.10). Catalysed by benzoate/toluate 1,2-dioxygenase subunit alpha: UYA_06680, UYA_20420; benzoate/toluate 1,2-dioxygenase subunit beta: UYA_06685, UYA_20415; benzoate/toluate 1,2-dioxygenase reductase component: UYA_06690, UYA_20410.
* 3-Fluorobenzoate <=> 5-Fluorocyclohexadiene-cis,cis-1,2-diol-1-carboxylate. 3-Fluorobenzoate + NADH + H+ + Oxygen <=> 5-Fluorocyclohexadiene-cis,cis-1,2-diol-1-carboxylate + NAD+ (R08109, EC 1.14.12.10). Catalysed by benzoate/toluate 1,2-dioxygenase subunit alpha: UYA_06680, UYA_20420; benzoate/toluate 1,2-dioxygenase subunit beta: UYA_06685, UYA_20415; benzoate/toluate 1,2-dioxygenase reductase component: UYA_06690, UYA_20410.
* 5-Fluorocyclohexadiene-cis,cis-1,2-diol-1-carboxylate <=> 4-Fluorocatechol. 5-Fluorocyclohexadiene-cis,cis-1,2-diol-1-carboxylate + NAD+ <=> 4-Fluorocatechol + NADH + CO2 + H+ (R08112, EC 1.3.1.25). Catalysed by dihydroxycyclohexadiene carboxylate dehydrogenase: benD.
* 4-Fluorocatechol <=> 3-Fluoro-cis,cis-muconate. 4-Fluorocatechol + Oxygen <=> 3-Fluoro-cis,cis-muconate (R08115, EC 1.13.11.1). Catalysed by catechol 1,2-dioxygenase: UYA_20385.
* 3-Fluoro-cis,cis-muconate <=> 4-Fluoromuconolactone (R08116, EC 5.5.1.1). Catalysed by muconate cycloisomerase: UYA_20395.
* 4-Fluorobenzoate <=> 4-Fluorocyclohexadiene-cis,cis-1,2-diol-1-carboxylate. 4-Fluorobenzoate + NADH + H+ + Oxygen <=> 4-Fluorocyclohexadiene-cis,cis-1,2-diol-1-carboxylate + NAD+ (R08110, EC 1.14.12.10). Catalysed by benzoate/toluate 1,2-dioxygenase subunit alpha: UYA_06680, UYA_20420; benzoate/toluate 1,2-dioxygenase subunit beta: UYA_06685, UYA_20415; benzoate/toluate 1,2-dioxygenase reductase component: UYA_06690, UYA_20410.
* 4-Fluorocyclohexadiene-cis,cis-1,2-diol-1-carboxylate <=> 4-Fluorocatechol. 4-Fluorocyclohexadiene-cis,cis-1,2-diol-1-carboxylate + NAD+ <=> 4-Fluorocatechol + NADH + CO2 + H+ (R08113, EC 1.3.1.25). Catalysed by dihydroxycyclohexadiene carboxylate dehydrogenase: benD.
* Linamarin <=> Acetone cyanohydrin. Linamarin + H2O <=> Acetone cyanohydrin + beta-D-Glucose (R10040, EC 3.2.1.21). Catalysed by beta-glucosidase: UYA_17060.
* 2-Furoate <=> 2-Furoyl-CoA. ATP + 2-Furoate + CoA <=> AMP + Diphosphate + 2-Furoyl-CoA (R02986, EC 6.2.1.31). Catalysed by 2-furoate---CoA ligase: UYA_10525.
* 2-Furoyl-CoA <=> S-(5-Hydroxy-2-furoyl)-CoA. 2-Furoyl-CoA + Acceptor + H2O <=> S-(5-Hydroxy-2-furoyl)-CoA + Reduced acceptor (R02987, EC 1.3.99.8). Catalysed by 2-furoyl-CoA dehydrogenase large subunit: UYA_10540; 2-furoyl-CoA dehydrogenase FAD binding subunit: UYA_10535; 2-furoyl-CoA dehydrogenase 2Fe-2S iron sulfur subunit: UYA_10530.
* 2-Oxoglutaryl-CoA <=> 2-Oxoglutarate. 2-Oxoglutaryl-CoA + H2O <=> 2-Oxoglutarate + CoA (R10210). Catalysed by 2-oxoglutaroyl-CoA hydrolase: UYA_10520.
* (S)-2-Aminobutanoate <=> 2-Oxobutanoate. (S)-2-Aminobutanoate + 2-Oxoglutarate <=> 2-Oxobutanoate + L-Glutamate (R10991, EC 2.6.1.42). Catalysed by branched-chain amino acid aminotransferase: UYA_02685.
* (S)-2-Aminobutanoate <=> gamma-L-Glutamyl-L-2-aminobutyrate. ATP + L-Glutamate + (S)-2-Aminobutanoate <=> ADP + Orthophosphate + gamma-L-Glutamyl-L-2-aminobutyrate (R10993, EC 6.3.2.2). Catalysed by glutamate---cysteine ligase: UYA_01685.
* gamma-L-Glutamyl-L-2-aminobutyrate <=> Ophthalmate. ATP + gamma-L-Glutamyl-L-2-aminobutyrate + Glycine <=> ADP + Orthophosphate + Ophthalmate (R10994, EC 6.3.2.3). Catalysed by glutathione synthase: UYA_01900.
* H. pylori KDO2-lipid IVA <=> Stearoyl-KDO2-lipid IVA. Octadecanoyl-[acyl-carrier protein] + H. pylori KDO2-lipid IVA <=> Stearoyl-KDO2-lipid IVA + Acyl-carrier protein (R12193, EC 2.3.1.-). Catalysed by Kdo2-lipid IVA lauroyltransferase/acyltransferase: UYA_00105, UYA_05835.
* Acyl-[acyl-carrier protein] <=> Acyl phosphate. Acyl-[acyl-carrier protein] + Orthophosphate <=> Acyl phosphate + Acyl-carrier protein (R12240, EC 2.3.1.274). Catalysed by phosphate acyltransferase: UYA_08440.
* Daidzin <=> Daidzein. Daidzin + H2O <=> Daidzein + beta-D-Glucose (R13051, EC 3.2.1.21). Catalysed by beta-glucosidase: UYA_17060.
* Pre-alcaligin <=> Alcaligin. Pre-alcaligin + ATP <=> Alcaligin + Diphosphate + AMP (R13592, EC 6.3.2.-). Catalysed by alcaligin synthetase: UYA_15235.
* Acyl-[acyl-carrier protein] + Malonyl-[acyl-carrier protein] <=> 3-Oxoacyl-[acyl-carrier protein] + CO2 + Acyl-carrier protein (R02768, EC 2.3.1.179, 2.3.1.41). Catalysed by 3-oxoacyl-[acyl-carrier-protein] synthase I: UYA_11020; 3-oxoacyl-[acyl-carrier-protein] synthase II: UYA_08460.

## Other genes on the map
* UYA_10675: cytochrome c oxidase, cbb3-type subunit I [K00404; EC 7.1.1.9]
* UYA_10695: cytochrome c oxidase, cbb3-type subunit I [K00404; EC 7.1.1.9]
* UYA_16350: cytochrome c oxidase, cbb3-type subunit I [K00404; EC 7.1.1.9]
* UYA_10670: cytochrome c oxidase, cbb3-type subunit II [K00405]
* UYA_10690: cytochrome c oxidase, cbb3-type subunit II [K00405]
* UYA_10660: cytochrome c oxidase, cbb3-type subunit III [K00406]
* UYA_10680: cytochrome c oxidase, cbb3-type subunit III [K00406]
* UYA_10665: cytochrome oxidase [K00407]
* UYA_10685: cytochrome oxidase [K00407]
* UYA_04430: ubiquinol-cytochrome c reductase iron-sulfur subunit [K00411; EC 7.1.1.8]
* UYA_04435: cytochrome B [K00412]
* UYA_04440: cytochrome C [K00413]
* UYA_23175: aminotransferase [K00507; EC 1.14.19.1]
* UYA_24495: F0F1 ATP synthase subunit A [K02108]
* UYA_24485: F0F1 ATP synthase subunit B [K02109]
* UYA_24490: F0F1 ATP synthase subunit C [K02110]
* UYA_24475: F0F1 ATP synthase subunit alpha [K02111; EC 7.1.2.2, 7.2.2.1]
* UYA_24465: F0F1 ATP synthase subunit beta [K02112; EC 7.1.2.2, 7.2.2.1]
* UYA_24480: ATP synthase F1 subunit delta [K02113]
* UYA_24460: F0F1 ATP synthase subunit epsilon [K02114]
* UYA_24470: F0F1 ATP synthase subunit gamma [K02115]
* UYA_00655: cytochrome c oxidase assembly protein [K02258]
* UYA_00650: cytochrome c oxidase subunit I [K02274; EC 7.1.1.9]
* UYA_00645: cytochrome c oxidase subunit II [K02275; EC 7.1.1.9]
* UYA_12595: cytochrome c oxidase subunit II [K02275; EC 7.1.1.9]
* UYA_00660: MFS transporter [K02276; EC 7.1.1.9]
* UYA_07905: cytochrome o ubiquinol oxidase subunit III [K02299]
* UYA_07910: cytochrome o ubiquinol oxidase subunit IV [K02300]
* UYA_06700: ferredoxin [K02639]
* UYA_20175: ferredoxin [K02639]
* UYA_02695: lipopolysaccharide heptosyltransferase I [K02841; EC 2.4.99.23]
* UYA_02690: lipopolysaccharide heptosyltransferase II [K02843; EC 2.4.99.24]
* UYA_02700: glucosyltransferase I RfaG [K02844; EC 2.4.1.-]
* UYA_02705: lipopolysaccharide core heptose(I) kinase RfaP [K02848; EC 2.7.1.235]
* UYA_04500: cell division protein [K03587; EC 3.4.16.4]
* UYA_22215: monofunctional biosynthetic peptidoglycan transglycosylase [K03814; EC 2.4.99.28]
* UYA_03730: NADH dehydrogenase [K03885; EC 1.6.5.9]
* UYA_12300: pyridine nucleotide-disulfide oxidoreductase [K03885; EC 1.6.5.9]
* UYA_18620: penicillin-binding protein 1B [K05365; EC 2.4.99.28, 3.4.16.4]
* UYA_02490: peptidase [K05366; EC 2.4.99.28, 3.4.16.4]
* UYA_03545: penicillin-binding protein 1C [K05367; EC 2.4.99.28]
* UYA_19795: penicillin-binding protein 2 [K05515; EC 3.4.16.4]
* UYA_19775: serine-type D-Ala-D-Ala carboxypeptidase [K07258; EC 3.4.16.4]
* UYA_15940: D-alanyl-D-alanine carboxypeptidase/D-alanyl-D-alanine-endopeptidase [K07259; EC 3.4.16.4, 3.4.21.-]
* UYA_12600: cytochrome c oxidase subunit I [K15408; EC 7.1.1.9]
* UYA_03190: fatty acid desaturase [K22769; EC 1.14.19.-]
* UYA_03185: ferredoxin [K22770]

## Modules complete in this genome
* Valine/isoleucine biosynthesis, pyruvate => valine / 2-oxobutanoate => isoleucine (M00019)
* Serine biosynthesis, glycerate-3P => serine (M00020)
* Cysteine biosynthesis, serine => cysteine (M00021)
* Shikimate pathway, phosphoenolpyruvate + erythrose-4P => chorismate (M00022)
* Tryptophan biosynthesis, chorismate => tryptophan (M00023)
* Phenylalanine biosynthesis, chorismate => phenylpyruvate => phenylalanine (M00024)
* Riboflavin biosynthesis, plants and bacteria, GTP => riboflavin/FMN/FAD (M00125)
* Histidine biosynthesis, PRPP => histidine (M00026)
* De novo purine biosynthesis, PRPP + glutamine => IMP (M00048)
* Adenine ribonucleotide biosynthesis, IMP => ADP,ATP (M00049)
* Guanine ribonucleotide biosynthesis, IMP => GDP,GTP (M00050)
* Pyrimidine ribonucleotide biosynthesis, UMP => UDP/UTP,CDP/CTP (M00052)
* Cytochrome c oxidase, cbb3-type (M00156)
* Deoxyribonucleotide biosynthesis, ADP/GDP/CDP/UDP => dATP/dGTP/dCTP/dUTP (M00053)
* Tyrosine biosynthesis, chorismate => arogenate => tyrosine (M00040)
* beta-Oxidation, acyl-CoA synthesis (M00086)
* CMP-KDO biosynthesis, ribulose-5P => CMP-KDO (M00063)
* Tyrosine degradation, tyrosine => homogentisate (M00044)
* Histidine degradation, histidine => N-formiminoglutamate => glutamate (M00045)
* NADH:quinone oxidoreductase, prokaryotes (M00144)
* Succinate dehydrogenase, prokaryotes (M00149)
* Citrate cycle, first carbon oxidation, oxaloacetate => 2-oxoglutarate (M00010)
* Citrate cycle, second carbon oxidation, 2-oxoglutarate => oxaloacetate (M00011)
* Glycolysis, core module involving three-carbon compounds (M00002)
* Gluconeogenesis, oxaloacetate => fructose-6P (M00003)
* PRPP biosynthesis, ribose-5P => PRPP (M00005)
* NAD biosynthesis, aspartate => quinolinate => NAD (M00115)
* Ubiquinone biosynthesis, prokaryotes, chorismate (+ polyprenyl-PP) => ubiquinol (M00117)
* Glutathione biosynthesis, glutamate => glutathione (M00118)
* Pentose phosphate pathway, non-oxidative phase, fructose-6P => ribose-5P (M00007)
* Entner-Doudoroff pathway, glucose-6P => glyceraldehyde-3P + pyruvate (M00008)
* Citrate cycle (TCA cycle, Krebs cycle) (M00009)
* Proline biosynthesis, glutamate => proline (M00015)
* Lysine biosynthesis, succinyl-DAP pathway, aspartate => lysine (M00016)
* Threonine biosynthesis, aspartate => homoserine => threonine (M00018)
* Coenzyme A biosynthesis, pantothenate => CoA (M00120)
* Heme biosynthesis, plants and bacteria, glutamate => heme (M00121)
* Cobalamin biosynthesis, cobyrinate a,c-diamide => cobalamin (M00122)
* Biotin biosynthesis, pimeloyl-ACP/CoA => biotin (M00123)
* Pyridoxal phosphate biosynthesis, erythrose-4P => pyridoxal-P (M00124)
* Assimilatory sulfate reduction, sulfate => H2S (M00176)
* Cytochrome bc1 complex respiratory unit (M00151)
* Cytochrome c oxidase, prokaryotes (M00155)
* Benzene degradation, benzene => catechol (M00548)
* UDP-Glc biosynthesis, Glc => UDP-Glc (M00549)
* Betaine biosynthesis, choline => betaine (M00555)
* Glycine cleavage system (M00621)
* Cytochrome o ubiquinol oxidase (M00417)
* Assimilatory nitrate reduction, nitrate => ammonia (M00531)
* Benzoate degradation, benzoate => catechol / methylbenzoate => methylcatechol (M00551)
* Catechol ortho-cleavage, catechol => 3-oxoadipate (M00568)
* Isoleucine biosynthesis, threonine => 2-oxobutanoate => isoleucine (M00570)
* Pimeloyl-ACP biosynthesis, BioC-BioH pathway, malonyl-ACP => pimeloyl-ACP (M00572)
* Catechol meta-cleavage, catechol => acetyl-CoA / 4-methylcatechol => propanoyl-CoA (M00569)
* F-type ATPase, prokaryotes and chloroplasts (M00157)
* Phosphate acetyltransferase-acetate kinase pathway, acetyl-CoA => acetate (M00579)
* Leucine biosynthesis, 2-oxoisovalerate => 2-oxoisocaproate (M00432)
* Fatty acid biosynthesis, initiation (M00082)
* Fatty acid biosynthesis, elongation (M00083)
* Pyruvate oxidation, pyruvate => acetyl-CoA (M00307)
* beta-Oxidation (M00087)
* Phosphatidylethanolamine (PE) biosynthesis, PA => PS => PE (M00093)
* Arginine biosynthesis, ornithine => arginine (M00844)
* Siroheme biosynthesis, glutamyl-tRNA => siroheme (M00846)
* dTDP-L-Rha biosynthesis, Glc-1P => dTDP-L-Rha (M00793)
* Arginine succinyltransferase pathway, arginine => glutamate (M00879)
* Lipoic acid biosynthesis, plants and bacteria, octanoyl-ACP => dihydrolipoyl-E2/H (M00881)
* Molybdenum cofactor biosynthesis, GTP => molybdenum cofactor (M00880)
* Pyrimidine deoxyribonucleotide biosynthesis, UDP => dTTP (M00938)
* Betaine degradation, bacteria, betaine => pyruvate (M00975)
* Proline degradation, proline => glutamate (M00970)
* Guanine ribonucleotide degradation, GMP => Urate (M00959)
* UDP-GlcNAc biosynthesis, prokaryotes, Fru-6P => UDP-GlcNAc (M00909)
* Adenine ribonucleotide degradation, AMP => Urate (M00958)
* Ectoine degradation, ectoine => aspartate (M00919)
* UDP-MurNAc biosynthesis, Fru-6P => UDP-MurNAc (M00995)
* GDP-DDmanHep biosynthesis, sedoheptulose-7P => GDP-DDmanHep (M01028)
* PreQ1 biosynthesis, GTP => 7-Aminomethyl-7-deazaguanine (M00988)
* UDP-MurNAc biosynthesis, anhMurNAc => UDP-MurNAc (M00996)
* Methylcitrate cycle (M00982)
* GDP-Man biosynthesis, Fru-6P => GDP-Man (M01000)
